Sphingolipid metabolism in Erwinia amylovora (strain ATCC 49946 / CCPPB 0273 / Ea273 / 27-3)
Subsystem of Path2Models BMID000000140646, a genome-scale metabolic model of Erwinia amylovora (strain ATCC 49946 / CCPPB 0273 / Ea273 / 27-3). It holds 2 reactions and 1 gene.
The model assigns no subsystems; reactions are grouped by the KEGG pathway of their KEGG reaction, so a group may be only a fragment of its pathway. Arrows are two-way because the pipeline did not curate directions.

1. UDP-galactose:beta-D-glucosyl-(1<->1)-ceramide beta-1,4-galactosyltransferase (MNXR57570_i), EC 2.4.1.274, 2.4.1.275
   H(+) + UDP + lactosyl-N-acylsphingosine ⇌ beta-D-glucosyl-(1<->1)-ceramide + UDP-alpha-D-galactose  (intracellular)
   Genes: EAM_0926

2. R06099 (MNXR59478_i), EC 3.2.1.23
   H2O + lactosyl-N-acylsphingosine ⇌ beta-D-glucosyl-(1<->1)-ceramide + D-galactopyranose  (intracellular)
   Genes: EAM_0926